# Metabolic pathways - Verrucomicrobium sp. GAS474 (part 5 of 6)
KEGG pathway veg01100
Organism: Verrucomicrobium sp. GAS474 (Prokaryotes > Bacteria > Verrucomicrobiota > Verrucomicrobium)
Genes are placed on KEGG's reference pathway by orthology. The organism may not use every step.

Further reactions
* 2-Oxoadipate <=> Glutaryl-CoA. 2-Oxoadipate + CoA + NAD+ <=> Glutaryl-CoA + CO2 + NADH + H+ (R01933, EC 1.2.1.-). Catalysed by dihydrolipoyl dehydrogenase: SAMN05444156_0683, SAMN05444156_1601; 2-oxoglutarate dehydrogenase E2 component (dihydrolipoamide succinyltransferase): SAMN05444156_1599.
* Malonyl-[acyl-carrier protein] + Hexadecanoyl-[acp] <=> 3-Oxostearoyl-[acp]. Hexadecanoyl-[acp] + Malonyl-[acyl-carrier protein] <=> 3-Oxostearoyl-[acp] + Acyl-carrier protein + CO2 (R07762, EC 2.3.1.179, 2.3.1.41). Catalysed by 3-oxoacyl-[acyl-carrier-protein] synthase I: SAMN05444156_2745; 3-oxoacyl-[acyl-carrier-protein] synthase II: SAMN05444156_0847, SAMN05444156_1674, SAMN05444156_2389, SAMN05444156_2520.
* 3-Oxostearoyl-[acp] <=> (3R)-3-Hydroxyoctadecanoyl-[acyl-carrier protein]. 3-Oxostearoyl-[acp] + NADPH + H+ <=> (3R)-3-Hydroxyoctadecanoyl-[acyl-carrier protein] + NADP+ (R07763, EC 1.1.1.100). Catalysed by 3-oxoacyl-[acyl-carrier protein] reductase: SAMN05444156_0457, SAMN05444156_0962, SAMN05444156_0965, SAMN05444156_1231, SAMN05444156_2518.
* (3R)-3-Hydroxyoctadecanoyl-[acyl-carrier protein] <=> (2E)-Octadecenoyl-[acp]. (3R)-3-Hydroxyoctadecanoyl-[acyl-carrier protein] <=> (2E)-Octadecenoyl-[acp] + H2O (R07764, EC 2.3.1.-, 4.2.1.-). Catalysed by 3-hydroxyacyl-[acyl-carrier-protein] dehydratase: SAMN05444156_1669.
* Retinol <=> Retinal. Retinol + NAD+ <=> Retinal + NADH + H+ (R02124, EC 1.1.1.1). Catalysed by S-(hydroxymethyl)glutathione dehydrogenase / alcohol dehydrogenase: SAMN05444156_0969; alcohol dehydrogenase, propanol-preferring: SAMN05444156_2501.
* CoA <=> Acyl-carrier protein. CoA + Apo-[acyl-carrier protein] <=> Adenosine 3',5'-bisphosphate + Acyl-carrier protein (R01625, EC 2.7.8.-). Catalysed by 4'-phosphopantetheinyl transferase: SAMN05444156_0190.
* Pantetheine 4'-phosphate <=> Dephospho-CoA. Dephospho-CoA + H2O <=> Pantetheine 4'-phosphate + AMP (R03036, EC 3.6.1.9). Catalysed by nucleoside triphosphate diphosphatase: SAMN05444156_1887.
* Acetoacetyl-CoA <=> Acetoacetate. ATP + Acetoacetate + CoA <=> AMP + Diphosphate + Acetoacetyl-CoA (R01357, EC 6.2.1.16). Catalysed by acetoacetyl-CoA synthetase: SAMN05444156_3129.
* Crotonoyl-CoA <=> Butanoyl-CoA. Butanoyl-CoA + NAD+ <=> Crotonoyl-CoA + NADH + H+ (R01171, EC 1.3.1.44). Catalysed by enoyl-[acyl-carrier protein] reductase / trans-2-enoyl-CoA reductase (NAD+): SAMN05444156_1258.
* 3-Oxopropanoate <=> beta-Alanine. beta-Alanine + 2-Oxoglutarate <=> 3-Oxopropanoate + L-Glutamate (R00908, EC 2.6.1.19). Catalysed by 4-aminobutyrate aminotransferase / (S)-3-amino-2-methylpropionate transaminase / 5-aminovalerate transaminase: SAMN05444156_1317.
* Propanoyl-CoA <=> Propanoyl phosphate. Propanoyl-CoA + Orthophosphate <=> Propanoyl phosphate + CoA (R00921, EC 2.3.1.8). Catalysed by phosphate acetyltransferase: SAMN05444156_1051.
* 2,5-Dichloro-4-oxohex-2-enedioate <=> 2,5-Dichloro-carboxymethylenebut-2-en-4-olide. 2,5-Dichloro-carboxymethylenebut-2-en-4-olide + H2O <=> 2,5-Dichloro-4-oxohex-2-enedioate (R06835, EC 3.1.1.45). Catalysed by carboxymethylenebutenolidase: SAMN05444156_0719.
* L-Glutamate <=> L-Glutamine. L-Glutamine + H2O <=> L-Glutamate + Ammonia (R00256, EC 3.5.1.2, 6.3.5.5). Catalysed by glutaminase: SAMN05444156_2579; carbamoyl-phosphate synthase large subunit: SAMN05444156_0187; carbamoyl-phosphate synthase small subunit: SAMN05444156_3036; phosphoribosylformylglycinamidine synthase subunit PurQ / glutaminase: SAMN05444156_2964.
* 2-Oxoglutarate <=> L-Glutamate. L-Glutamate + NAD+ + H2O <=> 2-Oxoglutarate + Ammonia + NADH + H+ (R00243, EC 1.4.1.3). Catalysed by glutamate dehydrogenase (NAD(P)+): SAMN05444156_0263.
* Glyoxylate <=> Glycolate. Glycolate + NADP+ <=> Glyoxylate + NADPH + H+ (R00465, EC 1.1.1.79). Catalysed by glyoxylate/hydroxypyruvate/2-ketogluconate reductase: SAMN05444156_1562.
* (4R)-4-Hydroxy-2-oxoglutarate <=> L-erythro-4-Hydroxyglutamate. L-erythro-4-Hydroxyglutamate + 2-Oxoglutarate <=> (4R)-4-Hydroxy-2-oxoglutarate + L-Glutamate (R05052, EC 2.6.1.1). Catalysed by aspartate aminotransferase: SAMN05444156_1906.
* Glyoxylate <=> Glycolate. Glycolate + Acceptor <=> Glyoxylate + Reduced acceptor (R00476, EC 1.1.99.14). Catalysed by glycolate dehydrogenase FAD-linked subunit: SAMN05444156_0774, SAMN05444156_1834; glycolate dehydrogenase iron-sulfur subunit: SAMN05444156_0775.
* Glycine <=> L-2-Amino-3-oxobutanoic acid. Acetyl-CoA + Glycine <=> CoA + L-2-Amino-3-oxobutanoic acid (R00371, EC 2.3.1.29). Catalysed by glycine C-acetyltransferase: SAMN05444156_1230.
* L-Aspartate <=> D-Aspartate (R00491, EC 5.1.1.13). Catalysed by aspartate racemase: SAMN05444156_0709.
* Acetate <=> Acetyl adenylate. ATP + Acetate <=> Diphosphate + Acetyl adenylate (R00316, EC 6.2.1.1). Catalysed by acetyl-CoA synthetase: SAMN05444156_0527.
* Acetyl adenylate <=> Acetyl-CoA. Acetyl adenylate + CoA <=> AMP + Acetyl-CoA (R00236, EC 6.2.1.1). Catalysed by acetyl-CoA synthetase: SAMN05444156_0527.
* alpha-D-Ribose 1,2-cyclic phosphate 5-phosphate <=> D-Ribose 1,5-bisphosphate. alpha-D-Ribose 1,2-cyclic phosphate 5-phosphate + H2O <=> D-Ribose 1,5-bisphosphate (R10205, EC 3.1.4.55). Catalysed by phosphoribosyl 1,2-cyclic phosphate phosphodiesterase: SAMN05444156_2941.
* Acetyl phosphate <=> Acetate. Acetyl phosphate + H2O <=> Acetate + Orthophosphate (R00317, EC 3.6.1.7). Catalysed by acylphosphatase: SAMN05444156_0893.
* Pyruvate <=> Acetyl-CoA. Pyruvate + CoA + NAD+ <=> Acetyl-CoA + CO2 + NADH + H+ (R00209, EC 1.2.1.104). Catalysed by pyruvate dehydrogenase E1 component subunit alpha: SAMN05444156_1316; pyruvate dehydrogenase E1 component subunit beta: SAMN05444156_1315; dihydrolipoyl dehydrogenase: SAMN05444156_0683, SAMN05444156_1601; pyruvate dehydrogenase E2 component (dihydrolipoyllysine-residue acetyltransferase): SAMN05444156_1314.
* Pyruvate <=> (R)-Lactate. (R)-Lactate + NAD+ <=> Pyruvate + NADH + H+ (R00704, EC 1.1.1.28). Catalysed by D-lactate dehydrogenase: SAMN05444156_2970.
* L-Cysteate <=> 3-Sulfopyruvate. L-Cysteate + 2-Oxoglutarate <=> 3-Sulfopyruvate + L-Glutamate (R02433, EC 2.6.1.1). Catalysed by aspartate aminotransferase: SAMN05444156_1906.
* D-Alanine <=> D-Alanyl-D-alanine. ATP + 2 D-Alanine <=> ADP + Orthophosphate + D-Alanyl-D-alanine (R01150, EC 6.3.2.4). Catalysed by D-alanine-D-alanine ligase: SAMN05444156_3081.
* 3-Sulfinylpyruvate <=> 3-Sulfino-L-alanine. 3-Sulfino-L-alanine + 2-Oxoglutarate <=> 3-Sulfinylpyruvate + L-Glutamate (R02619, EC 2.6.1.1). Catalysed by aspartate aminotransferase: SAMN05444156_1906.
* L-Cysteine + [Enzyme]-cysteine <=> [Enzyme]-S-sulfanylcysteine. [Enzyme]-cysteine + L-Cysteine <=> [Enzyme]-S-sulfanylcysteine + L-Alanine (R07460, EC 2.8.1.7). Catalysed by cysteine desulfurase: SAMN05444156_1328, SAMN05444156_1464, SAMN05444156_2409.
* Mercaptopyruvate <=> L-Cysteine. L-Cysteine + 2-Oxoglutarate <=> Mercaptopyruvate + Glutamate (R00896, EC 2.6.1.1). Catalysed by aspartate aminotransferase: SAMN05444156_1906.
* Phosphoenolpyruvate <=> Pyruvate. Nucleoside triphosphate + Pyruvate <=> NDP + Phosphoenolpyruvate (R02320, EC 2.7.1.40). Catalysed by pyruvate kinase: SAMN05444156_0403, SAMN05444156_1800.
* Oxaloacetate <=> L-Aspartate. L-Aspartate + H2O + Oxygen <=> Oxaloacetate + Ammonia + Hydrogen peroxide (R00357, EC 1.4.3.16). Catalysed by L-aspartate oxidase: SAMN05444156_2034.
* 2-Oxoglutarate <=> Succinyl-CoA. 2-Oxoglutarate + CoA + NAD+ <=> Succinyl-CoA + CO2 + NADH + H+ (R08549, EC 1.2.1.105). Catalysed by 2-oxoglutarate dehydrogenase E1 component: SAMN05444156_1598; dihydrolipoyl dehydrogenase: SAMN05444156_0683, SAMN05444156_1601; 2-oxoglutarate dehydrogenase E2 component (dihydrolipoamide succinyltransferase): SAMN05444156_1599.
* D-Glutamate <=> D-Glutamine. D-Glutamine + H2O <=> D-Glutamate + Ammonia (R01579, EC 3.5.1.2). Catalysed by glutaminase: SAMN05444156_2579; phosphoribosylformylglycinamidine synthase subunit PurQ / glutaminase: SAMN05444156_2964.
* (S)-3-Hydroxyisobutyrate <=> (S)-Methylmalonate semialdehyde. (S)-3-Hydroxyisobutyrate + NAD+ <=> (S)-Methylmalonate semialdehyde + NADH + H+ (R05066, EC 1.1.1.31). Catalysed by 3-hydroxyisobutyrate dehydrogenase: SAMN05444156_1248, SAMN05444156_2740.
* (S)-Methylmalonate semialdehyde <=> L-3-Aminoisobutanoate. L-3-Aminoisobutanoate + 2-Oxoglutarate <=> (S)-Methylmalonate semialdehyde + L-Glutamate (R04188, EC 2.6.1.22). Catalysed by 4-aminobutyrate aminotransferase / (S)-3-amino-2-methylpropionate transaminase / 5-aminovalerate transaminase: SAMN05444156_1317.
* (S)-4-Hydroxymandelate <=> 4-Hydroxyphenylglyoxylate. (S)-4-Hydroxymandelate + Oxygen <=> 4-Hydroxyphenylglyoxylate + Hydrogen peroxide (R06633, EC 1.1.3.46). Catalysed by 4-hydroxymandelate oxidase: SAMN05444156_1988.
* Mandelonitrile <=> Prunasin. Prunasin + H2O <=> Mandelonitrile + D-Glucose (R02558, EC 3.2.1.21). Catalysed by beta-glucosidase: SAMN05444156_1718, SAMN05444156_2070; beta-glucosidase: SAMN05444156_0771, SAMN05444156_1006.
* Prunasin <=> Amygdalin. Prunasin + D-Glucose <=> Amygdalin + H2O (R02985, EC 3.2.1.21). Catalysed by beta-glucosidase: SAMN05444156_1718, SAMN05444156_2070; beta-glucosidase: SAMN05444156_0771, SAMN05444156_1006.
* Quercetin <=> Isoquercitrin. Isoquercitrin + H2O <=> Quercetin + beta-D-Glucose (R13065, EC 3.2.1.21). Catalysed by beta-glucosidase: SAMN05444156_1718, SAMN05444156_2070; beta-glucosidase: SAMN05444156_0771, SAMN05444156_1006.
* Itaconate <=> Itaconyl-CoA. ATP + Itaconate + CoA <=> ADP + Orthophosphate + Itaconyl-CoA (R02404, EC 6.2.1.5). Catalysed by succinyl-CoA synthetase alpha subunit: SAMN05444156_2029; succinyl-CoA synthetase beta subunit: SAMN05444156_2028.
* D-Fructose 6-phosphate <=> D-Fructose 1,6-bisphosphate. Diphosphate + D-Fructose 6-phosphate <=> Orthophosphate + D-Fructose 1,6-bisphosphate (R00764, EC 2.7.1.90). Catalysed by ATP-dependent phosphofructokinase / diphosphate-dependent phosphofructokinase: SAMN05444156_2578.
* D-Ribulose 5-phosphate <=> D-Ribulose. ATP + D-Ribulose <=> ADP + D-Ribulose 5-phosphate (R01526, EC 2.7.1.16). Catalysed by L-ribulokinase: SAMN05444156_3203.
* GTP <=> GMP. GTP + H2O <=> GMP + Diphosphate (R00426, EC 3.6.1.9). Catalysed by nucleoside triphosphate diphosphatase: SAMN05444156_1887.
* Guanosine 3'-diphosphate 5'-triphosphate <=> Guanosine 3',5'-bis(diphosphate). Guanosine 3'-diphosphate 5'-triphosphate + H2O <=> Guanosine 3',5'-bis(diphosphate) + Orthophosphate (R03409, EC 3.6.1.11, 3.6.1.40). Catalysed by exopolyphosphatase / guanosine-5'-triphosphate,3'-diphosphate pyrophosphatase: SAMN05444156_1303.
* GDP <=> GTP. GTP + Pyruvate <=> GDP + Phosphoenolpyruvate (R00430, EC 2.7.1.40). Catalysed by pyruvate kinase: SAMN05444156_0403, SAMN05444156_1800.
* GTP <=> 3',5'-Cyclic GMP. GTP <=> 3',5'-Cyclic GMP + Diphosphate (R00434, EC 4.6.1.1). Catalysed by adenylate cyclase: SAMN05444156_2000.
* Guanine <=> GMP. GMP + Diphosphate <=> Guanine + 5-Phospho-alpha-D-ribose 1-diphosphate (R01229, EC 2.4.2.8). Catalysed by hypoxanthine phosphoribosyltransferase: SAMN05444156_1831.
* Xanthine <=> Xanthosine 5'-phosphate. Xanthosine 5'-phosphate + Diphosphate <=> Xanthine + 5-Phospho-alpha-D-ribose 1-diphosphate (R02142, EC 2.4.2.8). Catalysed by hypoxanthine phosphoribosyltransferase: SAMN05444156_1831.
* dGTP <=> dGMP. dGTP + H2O <=> dGMP + Diphosphate (R01855, EC 3.6.1.-). Catalysed by XTP/dITP diphosphohydrolase: SAMN05444156_1773.
* dGTP <=> Deoxyguanosine. dGTP + H2O <=> Deoxyguanosine + Triphosphate (R01856, EC 3.1.5.1). Catalysed by dGTPase: SAMN05444156_2894.
* Dihydrofolate <=> Folate. Dihydrofolate + NAD+ <=> Folate + NADH + H+ (R02235, EC 1.5.1.3). Catalysed by dihydrofolate reductase: SAMN05444156_0232.
* Folate <=> Tetrahydrofolate. Tetrahydrofolate + 2 NAD+ <=> Folate + 2 NADH + 2 H+ (R00937, EC 1.5.1.3). Catalysed by dihydrofolate reductase: SAMN05444156_0232.
* Tetrahydrofolate <=> 10-Formyltetrahydrofolate. 10-Formyltetrahydrofolate + H2O <=> Formate + Tetrahydrofolate (R00944, EC 3.5.1.10). Catalysed by formyltetrahydrofolate deformylase: SAMN05444156_0489.
* Folinic acid <=> 5,10-Methenyltetrahydrofolate. ATP + Folinic acid + H+ <=> ADP + Orthophosphate + 5,10-Methenyltetrahydrofolate (R02301, EC 6.3.3.2). Catalysed by 5-formyltetrahydrofolate cyclo-ligase: SAMN05444156_0229.
* Tetrahydrofolate <=> 10-Formyltetrahydrofolate. L-Methionyl-tRNA + 10-Formyltetrahydrofolate <=> Tetrahydrofolate + N-Formylmethionyl-tRNA (R03940, EC 2.1.2.9). Catalysed by methionyl-tRNA formyltransferase: SAMN05444156_0343.
* Tetrahydrofolate <=> 5,10-Methenyltetrahydrofolate. 5'-Phosphoribosylglycinamide + 5,10-Methenyltetrahydrofolate + H2O <=> 5'-Phosphoribosyl-N-formylglycinamide + Tetrahydrofolate (R04326, EC 2.1.2.2). Catalysed by phosphoribosylglycinamide formyltransferase 1: SAMN05444156_0180.
* Folate <=> Tetrahydrofolate. Tetrahydrofolate + 2 NADP+ <=> Folate + 2 NADPH + 2 H+ (R00940, EC 1.5.1.3). Catalysed by dihydrofolate reductase: SAMN05444156_0232.
* Dihydrofolate <=> Folate. Dihydrofolate + NADP+ <=> Folate + NADPH + H+ (R02236, EC 1.5.1.3). Catalysed by dihydrofolate reductase: SAMN05444156_0232.
* Adenylyl sulfate <=> P1,P4-Bis(5'-adenosyl)tetraphosphate. Adenylyl sulfate + ATP <=> Sulfate + P1,P4-Bis(5'-adenosyl)tetraphosphate (R01618, EC 2.7.7.53). Catalysed by ATP adenylyltransferase: SAMN05444156_2365.
* Adenosine <=> Adenine. Adenosine + Orthophosphate <=> Adenine + alpha-D-Ribose 1-phosphate (R01561, EC 2.4.2.1). Catalysed by purine-nucleoside/S-methyl-5'-thioadenosine phosphorylase / adenosine deaminase: SAMN05444156_2254.
* AMP <=> Adenine. AMP + Diphosphate <=> Adenine + 5-Phospho-alpha-D-ribose 1-diphosphate (R00190, EC 2.4.2.7). Catalysed by adenine phosphoribosyltransferase: SAMN05444156_2308.
* P1,P4-Bis(5'-adenosyl)tetraphosphate <=> ADP. ADP + ATP <=> Orthophosphate + P1,P4-Bis(5'-adenosyl)tetraphosphate (R00126, EC 2.7.7.53). Catalysed by ATP adenylyltransferase: SAMN05444156_2365.
* ATP <=> AMP. ATP + H2O <=> AMP + Diphosphate (R00087, EC 3.6.1.9). Catalysed by nucleoside triphosphate diphosphatase: SAMN05444156_1887.
* ATP <=> 3',5'-Cyclic AMP. ATP <=> 3',5'-Cyclic AMP + Diphosphate (R00089, EC 4.6.1.1). Catalysed by adenylate cyclase: SAMN05444156_2000.
* dATP <=> dADP. dATP + Pyruvate <=> dADP + Phosphoenolpyruvate (R01138, EC 2.7.1.40). Catalysed by pyruvate kinase: SAMN05444156_0403, SAMN05444156_1800.
* dADP <=> dAMP. ATP + dAMP <=> ADP + dADP (R01547, EC 2.7.4.3). Catalysed by adenylate kinase: SAMN05444156_2763.
* Methanesulfonic acid <=> Sulfite. Methanesulfonic acid + Reduced FMN + Oxygen <=> FMN + Sulfite + H2O + Formaldehyde (R10206, EC 1.14.14.34, 1.14.14.5). Catalysed by alkanesulfonate monooxygenase: SAMN05444156_0034, SAMN05444156_0882, SAMN05444156_1166.
* Cob(I)yrinate a,c diamide <=> Adenosyl cobyrinate a,c diamide. Cob(I)yrinate a,c diamide + ATP <=> Adenosyl cobyrinate a,c diamide + Triphosphate (R05220, EC 2.5.1.17). Catalysed by cob(I)alamin adenosyltransferase: SAMN05444156_1810.
* 1-(5'-Phosphoribosyl)-5-amino-4-imidazolecarboxamide <=> 5-Amino-4-imidazolecarboxyamide. 1-(5'-Phosphoribosyl)-5-amino-4-imidazolecarboxamide + Diphosphate <=> 5-Amino-4-imidazolecarboxyamide + 5-Phospho-alpha-D-ribose 1-diphosphate (R04378, EC 2.4.2.7). Catalysed by adenine phosphoribosyltransferase: SAMN05444156_2308.
* Hypoxanthine <=> Adenine. Adenine + H2O <=> Hypoxanthine + Ammonia (R01244, EC 3.5.4.2). Catalysed by adenine deaminase: SAMN05444156_0392.
* IMP <=> Hypoxanthine. IMP + Diphosphate <=> Hypoxanthine + 5-Phospho-alpha-D-ribose 1-diphosphate (R01132, EC 2.4.2.8). Catalysed by hypoxanthine phosphoribosyltransferase: SAMN05444156_1831.
* Dimethylallyl diphosphate <=> tRNA containing 6-isopentenyladenosine. Dimethylallyl diphosphate + tRNA adenine <=> Diphosphate + tRNA containing 6-isopentenyladenosine (R01122, EC 2.5.1.75). Catalysed by tRNA dimethylallyltransferase: SAMN05444156_2243.
* alpha-D-Glucose <=> D-Fructose (R00878, EC 5.3.1.5). Catalysed by xylose isomerase: SAMN05444156_0933.
* D-Fructose 1-phosphate <=> Glycerone phosphate. D-Fructose 1-phosphate <=> Glycerone phosphate + D-Glyceraldehyde (R02568, EC 4.1.2.13). Catalysed by fructose-bisphosphate aldolase, class I: SAMN05444156_2498; fructose-bisphosphate aldolase, class II: SAMN05444156_1475.
* D-Fructose <=> D-Fructose 1-phosphate. Protein N(pi)-phospho-L-histidine + D-Fructose <=> Protein histidine + D-Fructose 1-phosphate (R03232, EC 2.7.1.202). Catalysed by fructose PTS system EIIA component: SAMN05444156_1638.
* beta-D-Glucose <=> beta-D-Glucose 6-phosphate. Polyphosphate + beta-D-Glucose <=> Polyphosphate + beta-D-Glucose 6-phosphate (R02187, EC 2.7.1.63). Catalysed by polyphosphate glucokinase: SAMN05444156_2298.
* CTP <=> CMP. CTP + H2O <=> CMP + Diphosphate (R00515, EC 3.6.1.9, 3.6.1.-). Catalysed by nucleoside triphosphate diphosphatase: SAMN05444156_1887; nucleoside triphosphate pyrophosphatase: SAMN05444156_1330.
* Uracil <=> Cytosine. Cytosine + H2O <=> Uracil + Ammonia (R00974, EC 3.5.4.1). Catalysed by cytosine/creatinine deaminase: SAMN05444156_2899.
* dCTP <=> dUTP. dCTP + H2O <=> dUTP + Ammonia (R02325, EC 3.5.4.13). Catalysed by dCTP deaminase: SAMN05444156_1122.
* dUDP <=> dUMP. ATP + dUMP <=> ADP + dUDP (R02098, EC 2.7.4.9). Catalysed by dTMP kinase: SAMN05444156_2406.
* L-Lysine <=> (3S)-3,6-Diaminohexanoate (R00461, EC 5.4.3.2). Catalysed by lysine 2,3-aminomutase: SAMN05444156_1227.
* L-Serine <=> 5,10-Methylenetetrahydromethanopterin. L-Serine + 5,6,7,8-Tetrahydromethanopterin <=> 5,10-Methylenetetrahydromethanopterin + Glycine + H2O (R09099, EC 2.1.2.1). Catalysed by glycine hydroxymethyltransferase: SAMN05444156_1647.
* Chitobiose <=> N-Acetyl-D-glucosamine. Chitobiose + H2O <=> 2 N-Acetyl-D-glucosamine (R00022, EC 3.2.1.52). Catalysed by beta-N-acetylhexosaminidase: SAMN05444156_2025.
* Heme <=> Heme O. Heme + H2O + trans,trans-Farnesyl diphosphate <=> Heme O + Diphosphate (R07411, EC 2.5.1.141). Catalysed by heme o synthase: SAMN05444156_2402.
* Heme O <=> Heme A. Heme O + H2O + 2 Acceptor <=> Heme A + 2 Reduced acceptor (R07412, EC 1.17.99.9). Catalysed by heme a synthase: SAMN05444156_2401.
* Hydroxyproline <=> L-1-Pyrroline-3-hydroxy-5-carboxylate. Hydroxyproline + NAD+ <=> L-1-Pyrroline-3-hydroxy-5-carboxylate + NADH + H+ (R03291, EC 1.5.1.2). Catalysed by pyrroline-5-carboxylate reductase: SAMN05444156_2549.
* Hydroxyproline <=> L-1-Pyrroline-3-hydroxy-5-carboxylate. Hydroxyproline + NADP+ <=> L-1-Pyrroline-3-hydroxy-5-carboxylate + NADPH + H+ (R03293, EC 1.5.1.2). Catalysed by pyrroline-5-carboxylate reductase: SAMN05444156_2549.
* alpha-D-Ribose 1-phosphate <=> D-Ribose 5-phosphate (R01057, EC 5.4.2.2). Catalysed by phosphoglucomutase: SAMN05444156_0555, SAMN05444156_2493.
* UMP <=> UTP. UTP + H2O <=> UMP + Diphosphate (R00662, EC 3.6.1.9, 3.6.1.-). Catalysed by nucleoside triphosphate diphosphatase: SAMN05444156_1887; nucleoside triphosphate pyrophosphatase: SAMN05444156_1330.
* UMP <=> Uracil. UMP + Diphosphate <=> Uracil + 5-Phospho-alpha-D-ribose 1-diphosphate (R00966, EC 2.4.2.9). Catalysed by uracil phosphoribosyltransferase: SAMN05444156_0068; pyrimidine operon attenuation protein / uracil phosphoribosyltransferase: SAMN05444156_3033.
* Riboflavin <=> FMN. FMN + H2O <=> Riboflavin + Orthophosphate (R00548, EC 3.1.3.2). Catalysed by acid phosphatase (class A): SAMN05444156_2353, SAMN05444156_2354, SAMN05444156_3076.
* Thiamin diphosphate <=> Thiamin triphosphate. Thiamin diphosphate + ADP <=> Thiamin triphosphate + AMP (R11319, EC 2.7.4.3). Catalysed by adenylate kinase: SAMN05444156_2763.
* Inositol 1-phosphate <=> myo-Inositol. Inositol 1-phosphate + H2O <=> myo-Inositol + Orthophosphate (R01185, EC 3.1.3.25). Catalysed by myo-inositol-1(or 4)-monophosphatase: SAMN05444156_1852.
* myo-Inositol <=> 2,4,6/3,5-Pentahydroxycyclohexanone. myo-Inositol + NAD+ <=> 2,4,6/3,5-Pentahydroxycyclohexanone + NADH + H+ (R01183, EC 1.1.1.18). Catalysed by myo-inositol 2-dehydrogenase / D-chiro-inositol 1-dehydrogenase: SAMN05444156_1272.
* D-Tagaturonate <=> D-Fructuronate (R11624, EC 5.1.2.7). Catalysed by tagaturonate epimerase: SAMN05444156_2089.
* Triacylated phosphatidyl-myo-inositol monomannoside <=> Triacylated phosphatidyl-myo-inositol dimannoside. GDP-D-mannose + Triacylated phosphatidyl-myo-inositol monomannoside <=> GDP + Triacylated phosphatidyl-myo-inositol dimannoside (R12041, EC 2.4.1.346). Catalysed by phosphatidyl-myo-inositol dimannoside synthase: SAMN05444156_2743.
* Triacylated phosphatidyl-myo-inositol dimannoside <=> Triacylated phosphatidyl-myo-inositol trimannoside. GDP-D-mannose + Triacylated phosphatidyl-myo-inositol dimannoside <=> GDP + Triacylated phosphatidyl-myo-inositol trimannoside (R11994, EC 2.4.1.-). Catalysed by alpha-1,6-mannosyltransferase: SAMN05444156_1904.
* Phosphatidyl-myo-inositol monomannoside <=> Phosphatidyl-myo-inositol dimannoside. GDP-D-mannose + Phosphatidyl-myo-inositol monomannoside <=> GDP + Phosphatidyl-myo-inositol dimannoside (R12040, EC 2.4.1.346). Catalysed by phosphatidyl-myo-inositol dimannoside synthase: SAMN05444156_2743.
* 2-Polyprenyl-6-methoxy-1,4-benzoquinone <=> 2-Polyprenyl-3-methyl-6-methoxy-1,4-benzoquinone. 2-Polyprenyl-6-methoxy-1,4-benzoquinone + S-Adenosyl-L-methionine <=> 2-Polyprenyl-3-methyl-6-methoxy-1,4-benzoquinone + S-Adenosyl-L-homocysteine (R08774). Catalysed by demethylmenaquinone methyltransferase / 2-methoxy-6-polyprenyl-1,4-benzoquinol methylase: SAMN05444156_0523.
* meso-2,6-Diaminoheptanedioate <=> UDP-N-acetylmuramoyl-L-alanyl-gamma-D-glutamyl-meso-2,6-diaminopimelate. ATP + UDP-N-acetylmuramoyl-L-alanyl-D-glutamate + meso-2,6-Diaminoheptanedioate <=> ADP + Orthophosphate + UDP-N-acetylmuramoyl-L-alanyl-gamma-D-glutamyl-meso-2,6-diaminopimelate (R02788, EC 6.3.2.13). Catalysed by UDP-N-acetylmuramoyl-L-alanyl-D-glutamate--2,6-diaminopimelate ligase: SAMN05444156_3088.
* UDP-N-acetylmuramoyl-L-alanyl-gamma-D-glutamyl-meso-2,6-diaminopimelate <=> UDP-N-acetylmuramoyl-L-alanyl-D-glutamyl-6-carboxy-L-lysyl-D-alanyl-D-alanine. ATP + UDP-N-acetylmuramoyl-L-alanyl-gamma-D-glutamyl-meso-2,6-diaminopimelate + D-Alanyl-D-alanine <=> ADP + Orthophosphate + UDP-N-acetylmuramoyl-L-alanyl-D-glutamyl-6-carboxy-L-lysyl-D-alanyl-D-alanine (R04617, EC 6.3.2.10). Catalysed by UDP-N-acetylmuramoyl-tripeptide--D-alanyl-D-alanine ligase: SAMN05444156_3087.
* UDP-N-acetylmuramoyl-L-alanyl-D-glutamyl-6-carboxy-L-lysyl-D-alanyl-D-alanine <=> Undecaprenyl-diphospho-N-acetylmuramoyl-L-alanyl-D-glutamyl-meso-2,6-diaminopimeloyl-D-alanyl-D-alanine. UDP-N-acetylmuramoyl-L-alanyl-D-glutamyl-6-carboxy-L-lysyl-D-alanyl-D-alanine + di-trans,poly-cis-Undecaprenyl phosphate <=> UMP + Undecaprenyl-diphospho-N-acetylmuramoyl-L-alanyl-D-glutamyl-meso-2,6-diaminopimeloyl-D-alanyl-D-alanine (R05630, EC 2.7.8.13). Catalysed by phospho-N-acetylmuramoyl-pentapeptide-transferase: SAMN05444156_3086.
* Undecaprenyl-diphospho-N-acetylmuramoyl-L-alanyl-D-glutamyl-meso-2,6-diaminopimeloyl-D-alanyl-D-alanine <=> Undecaprenyl-diphospho-N-acetylmuramoyl-(N-acetylglucosamine)-L-alanyl-D-glutamyl-meso-2,6-diaminopimeloyl-D-alanyl-D-alanine. Undecaprenyl-diphospho-N-acetylmuramoyl-L-alanyl-D-glutamyl-meso-2,6-diaminopimeloyl-D-alanyl-D-alanine + UDP-N-acetyl-alpha-D-glucosamine <=> Undecaprenyl-diphospho-N-acetylmuramoyl-(N-acetylglucosamine)-L-alanyl-D-glutamyl-meso-2,6-diaminopimeloyl-D-alanyl-D-alanine + UDP (R05032, EC 2.4.1.227). Catalysed by UDP-N-acetylglucosamine--N-acetylmuramyl-(pentapeptide) pyrophosphoryl-undecaprenol N-acetylglucosamine transferase: SAMN05444156_3083.
* UDP-glucose <=> D-Glucose 1-phosphate. UDP-glucose + H2O <=> UMP + D-Glucose 1-phosphate (R00287, EC 3.6.1.9). Catalysed by nucleoside triphosphate diphosphatase: SAMN05444156_1887.
* Cellobiose <=> D-Glucose. Cellobiose + H2O <=> 2 D-Glucose (R00306, EC 3.2.1.21). Catalysed by beta-glucosidase: SAMN05444156_1718, SAMN05444156_2070; beta-glucosidase: SAMN05444156_0771, SAMN05444156_1006.
* Cellodextrin <=> Cellobiose. Cellodextrin + (n-2) H2O <=> (n-2) D-Glucose + Cellobiose (R02887, EC 3.2.1.21). Catalysed by beta-glucosidase: SAMN05444156_1718, SAMN05444156_2070; beta-glucosidase: SAMN05444156_0771, SAMN05444156_1006.
* beta-D-Glucoside <=> D-Glucose. beta-D-Glucoside + H2O <=> D-Glucose + ROH (R03527, EC 3.2.1.21). Catalysed by beta-glucosidase: SAMN05444156_1718, SAMN05444156_2070; beta-glucosidase: SAMN05444156_0771, SAMN05444156_1006.
* L-Xylulose <=> L-Xylulose 1-phosphate. ATP + L-Xylulose <=> ADP + L-Xylulose 1-phosphate (R01902, EC 2.7.1.5). Catalysed by rhamnulokinase: SAMN05444156_0088.
* L-Arabinose <=> L-Ribulose (R01761, EC 5.3.1.4). Catalysed by L-arabinose isomerase: SAMN05444156_1287.
* 4-Hydroxybenzoyl-CoA <=> 4-Hydroxybenzoate. 4-Hydroxybenzoyl-CoA + H2O <=> 4-Hydroxybenzoate + CoA (R01301, EC 3.1.2.23). Catalysed by 4-hydroxybenzoyl-CoA thioesterase: SAMN05444156_2712.
* Nicotinate D-ribonucleotide <=> Deamino-NAD+. Deamino-NAD+ + H2O <=> AMP + Nicotinate D-ribonucleotide (R03004, EC 3.6.1.9). Catalysed by nucleoside triphosphate diphosphatase: SAMN05444156_1887.
* NAD+ <=> NADP+. ATP + NAD+ <=> ADP + NADP+ (R00104, EC 2.7.1.23). Catalysed by NAD+ kinase: SAMN05444156_1637.
* dGDP <=> dGTP. dGTP + Pyruvate <=> dGDP + Phosphoenolpyruvate (R01858, EC 2.7.1.40). Catalysed by pyruvate kinase: SAMN05444156_0403, SAMN05444156_1800.
* dGDP <=> dGMP. ATP + dGMP <=> ADP + dGDP (R02090, EC 2.7.4.8). Catalysed by guanylate kinase: SAMN05444156_2259.
* L-Alanine <=> D-Alanine (R00401, EC 5.1.1.1). Catalysed by alanine racemase: SAMN05444156_1486.
* Indole <=> L-Tryptophan. L-Serine + Indole <=> L-Tryptophan + H2O (R00674, EC 4.2.1.20). Catalysed by tryptophan synthase alpha chain: SAMN05444156_1366; tryptophan synthase beta chain: SAMN05444156_2257.
* Pyridoxal phosphate <=> Pyridoxamine phosphate. Pyridoxamine phosphate + H2O + Oxygen <=> Pyridoxal phosphate + Ammonia + Hydrogen peroxide (R00277, EC 1.4.3.5). Catalysed by pyridoxamine 5'-phosphate oxidase: SAMN05444156_0387.
* D-Glucono-1,5-lactone <=> beta-D-Glucose. beta-D-Glucose + NAD+ <=> D-Glucono-1,5-lactone + NADH + H+ (R01520, EC 1.1.1.47). Catalysed by glucose 1-dehydrogenase: SAMN05444156_0216.
* D-Glucono-1,5-lactone <=> beta-D-Glucose. beta-D-Glucose + NADP+ <=> D-Glucono-1,5-lactone + NADPH + H+ (R01521, EC 1.1.1.47). Catalysed by glucose 1-dehydrogenase: SAMN05444156_0216.
* D-Gluconic acid <=> 6-Phospho-D-gluconate. ATP + D-Gluconic acid <=> ADP + 6-Phospho-D-gluconate (R01737, EC 2.7.1.12). Catalysed by gluconokinase: SAMN05444156_0412.
* O-Phospho-L-serine <=> L-Cysteine. O-Phospho-L-serine + Hydrogen sulfide <=> L-Cysteine + Orthophosphate (R07274, EC 2.5.1.47). Catalysed by cysteine synthase: SAMN05444156_1745.
* dTTP <=> dTMP. dTTP + H2O <=> dTMP + Diphosphate (R11323, EC 3.6.1.9, 3.6.1.-). Catalysed by nucleoside triphosphate diphosphatase: SAMN05444156_1887; nucleoside triphosphate pyrophosphatase: SAMN05444156_1330.
* 7,8-Diaminononanoate <=> 8-Amino-7-(carboxyamino)nonanoate. 7,8-Diaminononanoate + CO2 <=> 8-Amino-7-(carboxyamino)nonanoate (R12933, EC 6.3.3.3). Catalysed by dethiobiotin synthetase: SAMN05444156_1934.
* Biotin <=> Biotinyl-5'-AMP. ATP + Biotin <=> Diphosphate + Biotinyl-5'-AMP (R01074, EC 6.3.4.15). Catalysed by BirA family transcriptional regulator, biotin operon repressor / biotin---[acetyl-CoA-carboxylase] ligase: SAMN05444156_0880.
* Biotinyl-5'-AMP <=> Holo-[carboxylase]. Biotinyl-5'-AMP + Apo-[carboxylase] <=> AMP + Holo-[carboxylase] (R05145, EC 6.3.4.15). Catalysed by BirA family transcriptional regulator, biotin operon repressor / biotin---[acetyl-CoA-carboxylase] ligase: SAMN05444156_0880.
* (S)-Ureidoglycine <=> (S)-Ureidoglycolate. (S)-Ureidoglycine + H2O <=> (S)-Ureidoglycolate + Ammonia (R05554, EC 3.5.3.26). Catalysed by (S)-ureidoglycine aminohydrolase: SAMN05444156_1062.
* HCO3- <=> CO2. HCO3- + H+ <=> CO2 + H2O (R10092, EC 4.2.1.1). Catalysed by carbonic anhydrase: SAMN05444156_2591.
* Starch <=> Cyclomaltodextrin (R11260, EC 2.4.1.19). Catalysed by cyclomaltodextrin glucanotransferase: SAMN05444156_2430.
* Maltose <=> D-Glucose. Amylose + n D-Glucose <=> n Maltose (R05196, EC 2.4.1.25). Catalysed by 4-alpha-glucanotransferase: SAMN05444156_1689, SAMN05444156_1992; 4-alpha-glucanotransferase: SAMN05444156_2249.
* 4a-Hydroxytetrahydrobiopterin <=> Dihydrobiopterin. 4a-Hydroxytetrahydrobiopterin <=> Dihydrobiopterin + H2O (R04734, EC 4.2.1.96). Catalysed by 4a-hydroxytetrahydrobiopterin dehydratase: SAMN05444156_2869.
* Tetrahydrobiopterin <=> 7,8-Dihydrobiopterin. Tetrahydrobiopterin + NADP+ <=> 7,8-Dihydrobiopterin + NADPH + H+ (R11765, EC 1.5.1.3). Catalysed by dihydrofolate reductase: SAMN05444156_0232.
